Pyruvate metabolism in an organism or community that the file does not name
Subsystem of ModelinRefCondition_sqdg182_9_12_c (bgoli/cbmpy-dev), a genome-scale metabolic model of an organism or community that the file does not name. It holds 5 reactions.
The model file names no subsystems; reactions are grouped by the subsystem or pathway that their identifiers have in BiGG, VMH, KEGG or MetaCyc, so a group may be only a fragment of its pathway.

1. D-Lactaldehyde_NAD+ oxidoreductase (glutathione-formylating) (LALDO)
   NAD+ + Reduced glutathione + D-Lactaldehyde <-> H+ + NADH + (R)-S-Lactoylglutathione  (cytosol)

2. D-lactate dehydrogenase (LDH_D), EC 1.1.1.28
   NAD+ + D-Lactate <-> H+ + NADH + Pyruvate  (cytosol)

3. acetate kinase (ACKr), EC 2.7.2.1, 2.7.2.15
   ATP + Acetate <-> ADP + Acetyl phosphate  (cytosol)

4. phosphotransacetylase (PTAr), EC 2.3.1.8
   Acetyl-CoA + Phosphate <-> CoA + Acetyl phosphate  (cytosol)

5. acetyl-CoA synthetase (ACS), EC 6.2.1.1
   ATP + CoA + Acetate -> Diphosphate + Acetyl-CoA + AMP  (cytosol)